Pathway: Metabolic pathways - Schizophyllum commune (part 5 of 9)
KEGG pathway scm01100
Organism: Schizophyllum commune (Eukaryotes > Fungi > Basidiomycetes > Agaricomycetes)
The steps and any description are KEGG's general ones. This genome's genes are matched to them by orthology.

## beta-Oxidation, peroxisome, VLCFA (module M00861, partly present)
(5) New starting compound: (6Z,9Z,12Z,15Z,18Z)-Tetracosapentaenoyl-CoA => (2E,6Z,9Z,12Z,15Z,18Z)-Tetracosahexaenoyl-CoA. (6Z,9Z,12Z,15Z,18Z)-Tetracosapentaenoyl-CoA + Oxygen <=> (2E,6Z,9Z,12Z,15Z,18Z)-Tetracosahexaenoyl-CoA + Hydrogen peroxide (R07950, EC 1.3.3.6). Catalysed by acyl-CoA oxidase: SCHCODRAFT_02639639.
(6) (2E,6Z,9Z,12Z,15Z,18Z)-Tetracosahexaenoyl-CoA => (3R,6Z,9Z,12Z,15Z,18Z)-3-Hydroxytetracosapentaenoyl-CoA. Reaction R07951. No gene is listed for this step.
(7) (3R,6Z,9Z,12Z,15Z,18Z)-3-Hydroxytetracosapentaenoyl-CoA => (6Z,9Z,12Z,15Z,18Z)-3-Oxotetracosapentaenoyl-CoA. Reaction R07952. No gene is listed for this step.
(8) (6Z,9Z,12Z,15Z,18Z)-3-Oxotetracosapentaenoyl-CoA => (4Z,7Z,10Z,13Z,16Z)-Docosapentaenoyl-CoA. (4Z,7Z,10Z,13Z,16Z)-Docosapentaenoyl-CoA + Acetyl-CoA <=> CoA + (6Z,9Z,12Z,15Z,18Z)-3-Oxotetracosapentaenoyl-CoA (R07953, EC 2.3.1.16, 2.3.1.176). Catalysed by acetyl-CoA acyltransferase 1: SCHCODRAFT_02510085, SCHCODRAFT_02611836, SCHCODRAFT_02617245; sterol carrier protein 2: SCHCODRAFT_02617832.

## Inositol phosphate metabolism, PI=> PIP2 => Ins(1,4,5)P3 => Ins(1,3,4,5)P4 (module M00130, partly present)
(1) 1-Phosphatidyl-D-myo-inositol <=> 1-Phosphatidyl-1D-myo-inositol 4-phosphate. ATP + 1-Phosphatidyl-D-myo-inositol <=> ADP + 1-Phosphatidyl-1D-myo-inositol 4-phosphate (R03361, EC 2.7.1.67). Catalysed by phosphatidylinositol 4-kinase A: SCHCODRAFT_02484257 (SCHCO_02484257); phosphatidylinositol 4-kinase type 2: SCHCODRAFT_02740023 (SCHCO_02740023); phosphatidylinositol 4-kinase B: SCHCODRAFT_02485696 (SCHCO_02485696).
(2) 1-Phosphatidyl-1D-myo-inositol 4-phosphate <=> 1-Phosphatidyl-D-myo-inositol 4,5-bisphosphate. ATP + 1-Phosphatidyl-1D-myo-inositol 4-phosphate <=> ADP + 1-Phosphatidyl-D-myo-inositol 4,5-bisphosphate (R03469, EC 2.7.1.68). Catalysed by 1-phosphatidylinositol-4-phosphate 5-kinase: SCHCODRAFT_01106142 (SCHCO_01106142).
(3) 1-Phosphatidyl-D-myo-inositol 4,5-bisphosphate <=> D-myo-Inositol 1,4,5-trisphosphate. 1-Phosphatidyl-D-myo-inositol 4,5-bisphosphate + H2O <=> D-myo-Inositol 1,4,5-trisphosphate + 1,2-Diacyl-sn-glycerol (R03435, EC 3.1.4.11). Catalysed by phosphatidylinositol phospholipase C, delta: SCHCODRAFT_02628010 (SCHCO_02628010), SCHCODRAFT_02645684 (SCHCO_02645684), SCHCODRAFT_02669046 (SCHCO_02669046).
(4) D-myo-Inositol 1,4,5-trisphosphate <=> 1D-myo-Inositol 1,3,4,5-tetrakisphosphate. Reaction R03433. No gene is listed for this step.

## Galacturonate degradation, fungi, galacturonate => glycerol (module M00630, partly present)
(1) D-Galacturonate <=> L-Galactonate. L-Galactonate + NADP+ <=> D-Galacturonate + NADPH + H+ (R07676, EC 1.1.1.-). Catalysed by D-galacturonate reductase: SCHCODRAFT_02610036 (SCHCO_02610036). Alternatively: L-Galactonate + NAD+ <=> D-Galacturonate + NADH + H+ (R10565, EC 1.1.1.-). Catalysed by D-galacturonate reductase: SCHCODRAFT_02610036.
(2) L-Galactonate <=> 2-Dehydro-3-deoxy-L-galactonate. Reaction R10532. No gene is listed for this step.
(3) 2-Dehydro-3-deoxy-L-galactonate <=> L-Glyceraldehyde. Reaction R10550. No gene is listed for this step.
(4) L-Glyceraldehyde <=> Glycerol. L-Glyceraldehyde + NADPH + H+ <=> Glycerol + NADP+ (R10563, EC 1.1.1.372). Catalysed by L-glyceraldehyde reductase: SCHCODRAFT_02511616 (SCHCO_02511616), SCHCODRAFT_02628264 (SCHCO_02628264), SCHCODRAFT_02630637 (SCHCO_02630637).

## Betaine degradation, bacteria, betaine => pyruvate (module M00975, partly present)
(1) Betaine <=> N,N-Dimethylglycine. Reaction R13016. No gene is listed for this step.
(2) N,N-Dimethylglycine <=> Sarcosine. Reaction R01564 or R01565 or R13028. No gene is listed for this step.
(3) Sarcosine <=> Glycine. Sarcosine + H2O + Oxygen <=> Glycine + Formaldehyde + Hydrogen peroxide (R00610, EC 1.5.3.1). Catalysed by sarcosine oxidase / L-pipecolate oxidase: SCHCODRAFT_02515964 (SCHCO_02515964), SCHCODRAFT_02631391 (SCHCO_02631391).
(4) Glycine <=> L-Serine. Reaction R00945 (SCHCODRAFT_02637149), as in step 1 of module M00141.
(5) L-Serine <=> Pyruvate. L-Serine <=> Pyruvate + Ammonia (R00220, EC 4.3.1.17, 4.3.1.19). Catalysed by threonine dehydratase: SCHCODRAFT_01325481 (SCHCO_01325481); L-serine/L-threonine ammonia-lyase: SCHCODRAFT_02606680 (SCHCO_02606680).

## GPI-anchor remodeling (module M00983, partly present)
(1) C22970 <=> C22971. C22970 + H2O <=> C22971 + Hexadecanoic acid (R13398, EC 3.-.-.-). Catalysed by GPI inositol-deacylase: SCHCODRAFT_02575575 (SCHCO_02575575).
(2) C22971 <=> C22963. C22971 + H2O <=> C22963 + Ethanolamine phosphate (R13399, EC 3.1.-.-). Catalysed by ethanolamine phosphate phosphodiesterase: SCHCODRAFT_02634923 (SCHCO_02634923), SCHCODRAFT_02634967 (SCHCO_02634967).
(3) C22963 <=> C22964. C22963 + H2O <=> C22964 + Unsaturated fatty acid (R13394, EC 3.1.1.-). Catalysed by post-GPI attachment to proteins factor 3: SCHCODRAFT_02698433 (SCHCO_02698433).
(4) C22964 <=> C22965. Reaction R13396. No gene is listed for this step.

## Serine biosynthesis, glycerate-3P => serine (module M00020, partly present)
(1) 3-Phospho-D-glycerate <=> 3-Phosphonooxypyruvate. 3-Phospho-D-glycerate + NAD+ <=> 3-Phosphonooxypyruvate + NADH + H+ (R01513, EC 1.1.1.95). Catalysed by D-3-phosphoglycerate dehydrogenase / 2-oxoglutarate reductase: SCHCODRAFT_02488410 (SCHCO_02488410).
(2) 3-Phosphonooxypyruvate <=> O-Phospho-L-serine. O-Phospho-L-serine + 2-Oxoglutarate <=> 3-Phosphonooxypyruvate + L-Glutamate (R04173, EC 2.6.1.52). Catalysed by phosphoserine aminotransferase: SCHCODRAFT_02606275 (SCHCO_02606275).
(3) O-Phospho-L-serine <=> L-Serine. Reaction R00582. No gene is listed for this step.

## Inositol phosphate metabolism, Ins(1,3,4)P3 => phytate (module M00132, partly present)
(1) 1D-myo-Inositol 1,3,4-trisphosphate <=> 1D-myo-Inositol 1,3,4,6-tetrakisphosphate. Reaction R03429. No gene is listed for this step.
(2) 1D-myo-Inositol 1,3,4,6-tetrakisphosphate <=> 1D-myo-Inositol 1,3,4,5,6-pentakisphosphate. ATP + 1D-myo-Inositol 1,3,4,6-tetrakisphosphate <=> ADP + 1D-myo-Inositol 1,3,4,5,6-pentakisphosphate (R03478, EC 2.7.1.140). Catalysed by inositol-polyphosphate multikinase: SCHCODRAFT_02639210 (SCHCO_02639210).
(3) 1D-myo-Inositol 1,3,4,5,6-pentakisphosphate <=> Phytic acid. Phytic acid + ADP <=> 1D-myo-Inositol 1,3,4,5,6-pentakisphosphate + ATP (R05202, EC 2.7.1.158). Catalysed by inositol-pentakisphosphate 2-kinase: SCHCODRAFT_02608225 (SCHCO_02608225).

## Catecholamine biosynthesis, tyrosine => dopamine => noradrenaline => adrenaline (module M00042, partly present)
(1) L-Tyrosine <=> 3,4-Dihydroxy-L-phenylalanine. L-Tyrosine + Oxygen <=> 3,4-Dihydroxy-L-phenylalanine + H2O (R00731, EC 1.14.18.1). Catalysed by tyrosinase: SCHCODRAFT_02601704 (SCHCO_02601704).
(2) 3,4-Dihydroxy-L-phenylalanine <=> Dopamine. 3,4-Dihydroxy-L-phenylalanine <=> Dopamine + CO2 (R02080, EC 4.1.1.28). Catalysed by aromatic-L-amino-acid/L-tryptophan decarboxylase: SCHCODRAFT_02688731 (SCHCO_02688731).
(3) Dopamine <=> L-Noradrenaline. Reaction R02535. No gene is listed for this step.
(4) L-Noradrenaline <=> L-Adrenaline. Reaction R02533. No gene is listed for this step.

## Glutathione biosynthesis, glutamate => glutathione (module M00118, partly present)
(1) L-Glutamate <=> gamma-L-Glutamyl-L-cysteine. ATP + L-Glutamate + L-Cysteine <=> ADP + Orthophosphate + gamma-L-Glutamyl-L-cysteine (R00894, EC 6.3.2.2). Catalysed by glutamate---cysteine ligase catalytic subunit: SCHCODRAFT_02632126 (SCHCO_02632126).
(2) gamma-L-Glutamyl-L-cysteine <=> Glutathione. ATP + gamma-L-Glutamyl-L-cysteine + Glycine <=> ADP + Orthophosphate + Glutathione (R00497, EC 6.3.2.3). Catalysed by glutathione synthase: SCHCODRAFT_02614194 (SCHCO_02614194).

## Triacylglycerol biosynthesis (module M00089, partly present)
(1) sn-Glycerol 3-phosphate <=> 1-Acyl-sn-glycerol 3-phosphate. sn-Glycerol 3-phosphate + Acyl-CoA <=> 1-Acyl-sn-glycerol 3-phosphate + CoA (R00851, EC 2.3.1.15). Catalysed by glycerol-3-phosphate O-acyltransferase / dihydroxyacetone phosphate acyltransferase: SCHCODRAFT_01098376 (SCHCO_01098376), SCHCODRAFT_02510249 (SCHCO_02510249), SCHCODRAFT_02605693 (SCHCO_02605693).
(2) 1-Acyl-sn-glycerol 3-phosphate <=> Phosphatidate. Phosphatidate + CoA <=> 1-Acyl-sn-glycerol 3-phosphate + Acyl-CoA (R02241, EC 2.3.1.51). Catalysed by lysophosphatidate acyltransferase: SCHCODRAFT_02499888 (SCHCO_02499888); lysophospholipid acyltransferase: SCHCODRAFT_02624580 (SCHCO_02624580).
(3) Phosphatidate <=> 1,2-Diacyl-sn-glycerol. Phosphatidate + H2O <=> 1,2-Diacyl-sn-glycerol + Orthophosphate (R02239, EC 3.1.3.4). Catalysed by diacylglycerol diphosphate phosphatase / phosphatidate phosphatase: SCHCODRAFT_02606296 (SCHCO_02606296), SCHCODRAFT_02606333 (SCHCO_02606333).
(4) 1,2-Diacyl-sn-glycerol <=> Triacylglycerol. Reaction R02251. No gene is listed for this step.

## Phosphatidylcholine (PC) biosynthesis, choline => PC (module M00090, partly present)
(1) Choline <=> Choline phosphate. ATP + Choline <=> ADP + Choline phosphate (R01021, EC 2.7.1.32). Catalysed by choline kinase: SCHCODRAFT_01115779 (SCHCO_01115779).
(2) Choline phosphate <=> CDP-choline. CTP + Choline phosphate <=> Diphosphate + CDP-choline (R01890, EC 2.7.7.15). Catalysed by choline-phosphate cytidylyltransferase: SCHCODRAFT_02618457 (SCHCO_02618457).
(3) CDP-choline <=> Phosphatidylcholine. Reaction R01321. No gene is listed for this step.

## Guanine ribonucleotide degradation, GMP => Urate (module M00959, partly present)
(1) GMP <=> Guanosine. GMP + H2O <=> Guanosine + Orthophosphate (R01227, EC 3.1.3.5). Catalysed by 5'-nucleotidase: SCHCODRAFT_02029557 (SCHCO_02029557).
(2) Guanosine <=> Guanine. Reaction R02147. No gene is listed for this step.
(3) Guanine <=> Xanthine. Guanine + H2O <=> Xanthine + Ammonia (R01676, EC 3.5.4.3). Catalysed by guanine deaminase: SCHCODRAFT_02533549 (SCHCO_02533549), SCHCODRAFT_02661193 (SCHCO_02661193).
(4) Xanthine <=> Urate. Reaction R02103 or R02107. No gene is listed for this step.

## Further reactions
* (25R)-3alpha,7alpha,12alpha-Trihydroxy-5beta-cholestan-26-oyl-CoA <=> (25S)-3alpha,7alpha,12alpha-Trihydroxy-5beta-cholestan-26-oyl-CoA (R08734, EC 5.1.99.4). Catalysed by alpha-methylacyl-CoA racemase: SCHCODRAFT_01200798 (SCHCO_01200798).
* 3alpha,7alpha,12alpha-Trihydroxy-5beta-24-oxocholestanoyl-CoA <=> Choloyl-CoA. Propanoyl-CoA + Choloyl-CoA <=> CoA + 3alpha,7alpha,12alpha-Trihydroxy-5beta-24-oxocholestanoyl-CoA (R03719, EC 2.3.1.176). Catalysed by sterol carrier protein 2: SCHCODRAFT_02617832.
* (25R)-3alpha,7alpha-Dihydroxy-5beta-cholestanoyl-CoA <=> (25S)-3alpha,7alpha-Dihydroxy-5beta-cholestanoyl-CoA (R08739, EC 5.1.99.4). Catalysed by alpha-methylacyl-CoA racemase: SCHCODRAFT_01200798.
* 3alpha,7alpha-Dihydroxy-5beta-24-oxocholestanoyl-CoA <=> Chenodeoxycholoyl-CoA. Propanoyl-CoA + Chenodeoxycholoyl-CoA <=> CoA + 3alpha,7alpha-Dihydroxy-5beta-24-oxocholestanoyl-CoA (R04811, EC 2.3.1.176). Catalysed by sterol carrier protein 2: SCHCODRAFT_02617832.
* trans-Hex-2-enoyl-CoA <=> Hexanoyl-CoA. trans-Hex-2-enoyl-CoA + NADPH + H+ <=> Hexanoyl-CoA + NADP+ (R06985, EC 1.3.1.38). Catalysed by mitochondrial enoyl-[acyl-carrier protein] reductase / trans-2-enoyl-CoA reductase: SCHCODRAFT_02626208.
* trans-Oct-2-enoyl-CoA <=> Octanoyl-CoA. Octanoyl-CoA + NADP+ <=> trans-Oct-2-enoyl-CoA + NADPH + H+ (R03776, EC 1.3.1.38). Catalysed by mitochondrial enoyl-[acyl-carrier protein] reductase / trans-2-enoyl-CoA reductase: SCHCODRAFT_02626208.
* trans-Dec-2-enoyl-CoA <=> Decanoyl-CoA. Decanoyl-CoA + NADP+ <=> trans-Dec-2-enoyl-CoA + NADPH + H+ (R04753, EC 1.3.1.38). Catalysed by mitochondrial enoyl-[acyl-carrier protein] reductase / trans-2-enoyl-CoA reductase: SCHCODRAFT_02626208.
* 2-trans-Dodecenoyl-CoA <=> Lauroyl-CoA. Lauroyl-CoA + NADP+ <=> 2-trans-Dodecenoyl-CoA + NADPH + H+ (R03856, EC 1.3.1.38). Catalysed by mitochondrial enoyl-[acyl-carrier protein] reductase / trans-2-enoyl-CoA reductase: SCHCODRAFT_02626208.
* trans-Tetradec-2-enoyl-CoA <=> Tetradecanoyl-CoA. Tetradecanoyl-CoA + NADP+ <=> trans-Tetradec-2-enoyl-CoA + NADPH + H+ (R03989, EC 1.3.1.38). Catalysed by mitochondrial enoyl-[acyl-carrier protein] reductase / trans-2-enoyl-CoA reductase: SCHCODRAFT_02626208.
* trans-Hexadec-2-enoyl-CoA <=> Palmitoyl-CoA. Palmitoyl-CoA + NADP+ <=> trans-Hexadec-2-enoyl-CoA + NADPH + H+ (R01278, EC 1.3.1.38). Catalysed by mitochondrial enoyl-[acyl-carrier protein] reductase / trans-2-enoyl-CoA reductase: SCHCODRAFT_02626208.
* Cycloartenol <=> 24-Methylidenecycloartanol. Cycloartenol + S-Adenosyl-L-methionine <=> 24-Methylidenecycloartanol + S-Adenosyl-L-homocysteine (R07481, EC 2.1.1.41). Catalysed by sterol 24-C-methyltransferase: SCHCODRAFT_02052297, SCHCODRAFT_02512248, SCHCODRAFT_02601905, SCHCODRAFT_02627257, SCHCODRAFT_02680330, SCHCODRAFT_02751485.
* Obtusifoliol <=> 4alpha-Methyl-5alpha-ergosta-8,14,24(28)-trien-3beta-ol. Obtusifoliol + 3 [Reduced NADPH---hemoprotein reductase] + 3 Oxygen <=> 4alpha-Methyl-5alpha-ergosta-8,14,24(28)-trien-3beta-ol + Formate + 3 [Oxidized NADPH---hemoprotein reductase] + 4 H2O (R05731, EC 1.14.14.154). Catalysed by sterol 14alpha-demethylase: SCHCODRAFT_02627525.
* 4alpha-Methyl-5alpha-ergosta-8,14,24(28)-trien-3beta-ol <=> 4alpha-Methylfecosterol. 4alpha-Methyl-5alpha-ergosta-8,14,24(28)-trien-3beta-ol + NADPH + H+ <=> 4alpha-Methylfecosterol + NADP+ (R07483, EC 1.3.1.70). Catalysed by Delta14-sterol reductase: SCHCODRAFT_02643127.
* Delta7-Avenasterol <=> 5-Dehydroavenasterol. Delta7-Avenasterol + 2 Ferrocytochrome b5 + Oxygen + 2 H+ <=> 5-Dehydroavenasterol + 2 Ferricytochrome b5 + 2 H2O (R07486, EC 1.14.19.20). Catalysed by Delta7-sterol 5-desaturase: SCHCODRAFT_02543117, SCHCODRAFT_02632253.
* 3-Oxopropanoate <=> 3-Hydroxypropanoate. 3-Hydroxypropanoate + NADP+ <=> 3-Oxopropanoate + NADPH + H+ (R09289, EC 1.1.1.-). Catalysed by 3-hydroxy acid dehydrogenase / malonic semialdehyde reductase: SCHCODRAFT_02605752 (SCHCO_02605752).
* (3S)-Citramalyl-CoA <=> Acetyl-CoA + Pyruvate (R00237, EC 4.1.3.25). Catalysed by (S)-citramalyl-CoA lyase: SCHCODRAFT_02725020 (SCHCO_02725020).
* Lathosterol <=> 7-Dehydrocholesterol. Lathosterol + 2 Ferrocytochrome b5 + Oxygen + 2 H+ <=> 7-Dehydrocholesterol + 2 Ferricytochrome b5 + 2 H2O (R07215, EC 1.14.19.20). Catalysed by Delta7-sterol 5-desaturase: SCHCODRAFT_02543117, SCHCODRAFT_02632253.
* OPC8-CoA <=> trans-2-Enoyl-OPC8-CoA. OPC8-CoA + FAD <=> trans-2-Enoyl-OPC8-CoA + FADH2 (R07888, EC 1.3.3.6). Catalysed by acyl-CoA oxidase: SCHCODRAFT_02639639.
* 3-Oxo-OPC8-CoA <=> OPC6-CoA. OPC6-CoA + Acetyl-CoA <=> CoA + 3-Oxo-OPC8-CoA (R07891, EC 2.3.1.16). Catalysed by acetyl-CoA acyltransferase 1: SCHCODRAFT_02510085, SCHCODRAFT_02611836, SCHCODRAFT_02617245.
* OPC6-CoA <=> trans-2-Enoyl-OPC6-CoA. OPC6-CoA + FAD <=> trans-2-Enoyl-OPC6-CoA + FADH2 (R07892, EC 1.3.3.6). Catalysed by acyl-CoA oxidase: SCHCODRAFT_02639639.
* 3-Oxo-OPC6-CoA <=> OPC4-CoA. OPC4-CoA + Acetyl-CoA <=> CoA + 3-Oxo-OPC6-CoA (R07895, EC 2.3.1.16). Catalysed by acetyl-CoA acyltransferase 1: SCHCODRAFT_02510085, SCHCODRAFT_02611836, SCHCODRAFT_02617245.
* OPC4-CoA <=> trans-2-Enoyl-OPC4-CoA. OPC4-CoA + FAD <=> trans-2-Enoyl-OPC4-CoA + FADH2 (R07896, EC 1.3.3.6). Catalysed by acyl-CoA oxidase: SCHCODRAFT_02639639.
* 3-Oxo-OPC4-CoA <=> (+)-7-Isojasmonic acid CoA. (+)-7-Isojasmonic acid CoA + Acetyl-CoA <=> CoA + 3-Oxo-OPC4-CoA (R07899, EC 2.3.1.16). Catalysed by acetyl-CoA acyltransferase 1: SCHCODRAFT_02510085, SCHCODRAFT_02611836, SCHCODRAFT_02617245.
* L-Phenylalanine <=> trans-Cinnamate. L-Phenylalanine <=> trans-Cinnamate + Ammonia (R00697, EC 4.3.1.24). Catalysed by phenylalanine ammonia-lyase: SCHCODRAFT_02368049 (SCHCO_02368049), SCHCODRAFT_02631394 (SCHCO_02631394).
* 4-Coumarate <=> p-Coumaroyl-CoA. ATP + 4-Coumarate + CoA <=> AMP + Diphosphate + p-Coumaroyl-CoA (R01616, EC 6.2.1.12). Catalysed by 4-coumarate--CoA ligase: SCHCODRAFT_02604831 (SCHCO_02604831), SCHCODRAFT_02615598 (SCHCO_02615598).
* Pyruvate <=> Oxaloacetate. ATP + Pyruvate + HCO3- <=> ADP + Orthophosphate + Oxaloacetate (R00344, EC 6.4.1.1). Catalysed by pyruvate carboxylase: SCHCODRAFT_02494203 (SCHCO_02494203).
* Citrate <=> Acetyl-CoA. ATP + Citrate + CoA <=> ADP + Orthophosphate + Acetyl-CoA + Oxaloacetate (R00352, EC 2.3.3.8). Catalysed by ATP citrate (pro-S)-lyase: SCHCODRAFT_02636059 (SCHCO_02636059).
* Norsolorinic acid <=> (1'S)-Averantin. (1'S)-Averantin + NADP+ <=> Norsolorinic acid + NADPH + H+ (R10309, EC 1.1.1.349). Catalysed by norsolorinic acid ketoreductase: SCHCODRAFT_02748978 (SCHCO_02748978).
* 2-Oxoglutarate <=> L-Glutamate. L-Glutamate + NADP+ + H2O <=> 2-Oxoglutarate + Ammonia + NADPH + H+ (R00248, EC 1.4.1.4). Catalysed by glutamate dehydrogenase (NADP+): SCHCODRAFT_02637838 (SCHCO_02637838).
* D-Erythrose 4-phosphate + Glycerone phosphate <=> Sedoheptulose 1,7-bisphosphate. Sedoheptulose 1,7-bisphosphate <=> Glycerone phosphate + D-Erythrose 4-phosphate (R01829, EC 4.1.2.13). Catalysed by fructose-bisphosphate aldolase, class II: SCHCODRAFT_02615209, SCHCODRAFT_02629535.
* S-Adenosyl-L-methionine <=> S-Adenosylmethioninamine. S-Adenosyl-L-methionine + H+ <=> S-Adenosylmethioninamine + CO2 (R00178, EC 4.1.1.50). Catalysed by S-adenosylmethionine decarboxylase: SCHCODRAFT_02750544 (SCHCO_02750544).
* S-Adenosylmethioninamine <=> 5'-Methylthioadenosine. S-Adenosylmethioninamine + Putrescine <=> 5'-Methylthioadenosine + Spermidine (R01920, EC 2.5.1.16). Catalysed by spermidine synthase / saccharopine dehydrogenase (NADP+, L-glutamate-forming): SCHCODRAFT_02542524, SCHCODRAFT_02628453.
* 5'-Methylthioadenosine <=> S-Methyl-5-thio-D-ribose 1-phosphate. 5'-Methylthioadenosine + Orthophosphate <=> Adenine + S-Methyl-5-thio-D-ribose 1-phosphate (R01402, EC 2.4.2.28). Catalysed by 5'-methylthioadenosine phosphorylase: SCHCODRAFT_02631693 (SCHCO_02631693).
* 1,2-Dihydroxy-5-(methylthio)pent-1-en-3-one <=> 4-Methylthio-2-oxobutanoic acid. 1,2-Dihydroxy-5-(methylthio)pent-1-en-3-one + Oxygen <=> 4-Methylthio-2-oxobutanoic acid + Formate (R07364, EC 1.13.11.54). Catalysed by 1,2-dihydroxy-3-keto-5-methylthiopentene dioxygenase: SCHCODRAFT_02630459 (SCHCO_02630459).
* Dolichyl phosphate D-mannose + [Protein]-L-serine <=> (Man)1 (Ser/Thr)1. Dolichyl phosphate D-mannose + [Protein]-L-serine <=> Dolichyl phosphate + G13027 (R07620, EC 2.4.1.109). Catalysed by dolichyl-phosphate-mannose-protein mannosyltransferase: SCHCODRAFT_02608656 (SCHCO_02608656), SCHCODRAFT_02619483 (SCHCO_02619483), SCHCODRAFT_02645933 (SCHCO_02645933).
* 5-Oxopentanoate <=> Glutarate. 5-Oxopentanoate + NAD+ + H2O <=> Glutarate + NADH + H+ (R02401, EC 1.2.1.20). Catalysed by succinate-semialdehyde dehydrogenase / glutarate-semialdehyde dehydrogenase: SCHCODRAFT_02575450.
* L-Glutamate <=> L-Glutamyl-tRNA(Glu). tRNA(Glu) + L-Glutamate + ATP <=> L-Glutamyl-tRNA(Glu) + Diphosphate + AMP (R05578, EC 6.1.1.17). Catalysed by glutamyl-tRNA synthetase: SCHCODRAFT_02615181 (SCHCO_02615181), SCHCODRAFT_02671445 (SCHCO_02671445).
* 3-Ketoglutaryl-[acp] methyl ester <=> 3-Hydroxyglutaryl-[acp] methyl ester. 3-Ketoglutaryl-[acp] methyl ester + NADPH + H+ <=> 3-Hydroxyglutaryl-[acp] methyl ester + NADP+ (R10116, EC 1.1.1.100). Catalysed by 3-oxoacyl-[acyl-carrier protein] reductase: SCHCODRAFT_02516959, SCHCODRAFT_02544037, SCHCODRAFT_02580436, SCHCODRAFT_02581288, SCHCODRAFT_02602600, SCHCODRAFT_02628184, SCHCODRAFT_02634450, SCHCODRAFT_02705421.
* 3-Ketopimeloyl-[acp] methyl ester <=> 3-Hydroxypimeloyl-[acp] methyl ester. 3-Ketopimeloyl-[acp] methyl ester + NADPH + H+ <=> 3-Hydroxypimeloyl-[acp] methyl ester + NADP+ (R10120, EC 1.1.1.100). Catalysed by 3-oxoacyl-[acyl-carrier protein] reductase: SCHCODRAFT_02516959, SCHCODRAFT_02544037, SCHCODRAFT_02580436, SCHCODRAFT_02581288, SCHCODRAFT_02602600, SCHCODRAFT_02628184, SCHCODRAFT_02634450, SCHCODRAFT_02705421.
* Uridine <=> alpha-D-Ribose 1-phosphate. Uridine + Orthophosphate <=> Uracil + alpha-D-Ribose 1-phosphate (R01876, EC 2.4.2.3). Catalysed by uridine phosphorylase: SCHCODRAFT_02641582 (SCHCO_02641582).
* 5-Methoxy-2-methyl-3-(all-trans-polyprenyl)benzene-1,4-diol <=> 3-Demethylubiquinol. 5-Methoxy-2-methyl-3-(all-trans-polyprenyl)benzene-1,4-diol + Reduced acceptor + Oxygen <=> 3-Demethylubiquinol + Acceptor + H2O (R12067, EC 1.14.99.60). Catalysed by 3-demethoxyubiquinol 3-hydroxylase: SCHCODRAFT_02614858.
* Xylitol <=> D-Xylulose. Xylitol + NAD+ <=> D-Xylulose + NADH + H+ (R01896, EC 1.1.1.14, 1.1.1.9). Catalysed by L-iditol 2-dehydrogenase: SCHCODRAFT_02644333 (SCHCO_02644333); D-xylulose reductase: SCHCODRAFT_02612591 (SCHCO_02612591), SCHCODRAFT_02621873 (SCHCO_02621873).
* D-Xylulose <=> D-Xylulose 5-phosphate. ATP + D-Xylulose <=> ADP + D-Xylulose 5-phosphate (R01639, EC 2.7.1.17). Catalysed by xylulokinase: SCHCODRAFT_02619054 (SCHCO_02619054), SCHCODRAFT_02668804 (SCHCO_02668804).
* (GlcNAc)4 (Man)3 (Asn)1 <=> (GlcNAc)5 (Man)3 (Asn)1. UDP-N-acetyl-D-glucosamine + G00015 <=> UDP + G00019 (R05986, EC 2.4.1.144). Catalysed by beta-1,4-mannosyl-glycoprotein beta-1,4-N-acetylglucosaminyltransferase: SCHCODRAFT_02631548 (SCHCO_02631548).
* 5-Carboxy-2-pentenoyl-CoA <=> (3S)-3-Hydroxyadipyl-CoA. 5-Carboxy-2-pentenoyl-CoA + H2O <=> (3S)-3-Hydroxyadipyl-CoA (R06942, EC 4.2.1.17). Catalysed by enoyl-CoA hydratase: SCHCODRAFT_02509648.
* (3S)-3-Hydroxyadipyl-CoA <=> 3-Oxoadipyl-CoA. (3S)-3-Hydroxyadipyl-CoA + NAD+ <=> 3-Oxoadipyl-CoA + NADH + H+ (R06941, EC 1.1.1.157). Catalysed by 3-hydroxybutyryl-CoA dehydrogenase: SCHCODRAFT_02630839 (SCHCO_02630839).
* Oxaloacetate + Propanoyl-CoA <=> 2-Methylcitrate. 2-Methylcitrate + CoA <=> Propanoyl-CoA + Oxaloacetate + H2O (R00931, EC 2.3.3.5). Catalysed by 2-methylcitrate synthase: SCHCODRAFT_02605913.
* 2-Methylcitrate <=> (Z)-But-2-ene-1,2,3-tricarboxylate. 2-Methylcitrate <=> (Z)-But-2-ene-1,2,3-tricarboxylate + H2O (R04424, EC 4.2.1.79). Catalysed by 2-methylcitrate dehydratase: SCHCODRAFT_02632757 (SCHCO_02632757).
* (2S,3R)-3-Hydroxybutane-1,2,3-tricarboxylate <=> Succinate. (2S,3R)-3-Hydroxybutane-1,2,3-tricarboxylate <=> Pyruvate + Succinate (R00409, EC 4.1.3.30). Catalysed by isocitrate/methylisocitrate lyase: SCHCODRAFT_02567539, SCHCODRAFT_02615529.
* D-Fructose 6-phosphate <=> D-Mannose 6-phosphate. D-Mannose 6-phosphate <=> D-Fructose 6-phosphate (R00772, EC 5.3.1.8). Catalysed by mannose-6-phosphate isomerase: SCHCODRAFT_02620263 (SCHCO_02620263), SCHCODRAFT_02634915 (SCHCO_02634915).
* Oxaloacetate <=> L-Aspartate. L-Aspartate + 2-Oxoglutarate <=> Oxaloacetate + L-Glutamate (R00355, EC 2.6.1.1). Catalysed by aspartate aminotransferase, cytoplasmic: SCHCODRAFT_02606113; aspartate aminotransferase, mitochondrial: SCHCODRAFT_02611066.
* Pyruvate <=> L-Alanine. L-Alanine + 2-Oxoglutarate <=> Pyruvate + L-Glutamate (R00258, EC 2.6.1.2). Catalysed by alanine transaminase: SCHCODRAFT_02643927 (SCHCO_02643927).
* N-Acetyl-L-citrulline <=> L-Citrulline. N-Acetyl-L-citrulline + H2O <=> Acetate + L-Citrulline (R09107, EC 3.5.1.16). Catalysed by acetylornithine deacetylase: SCHCODRAFT_02522616.
* Acetate <=> Acetyl phosphate. ATP + Acetate <=> ADP + Acetyl phosphate (R00315, EC 2.7.2.1). Catalysed by acetate kinase: SCHCODRAFT_02631970 (SCHCO_02631970).
* Acetate <=> Acetyl-CoA. ATP + Acetate + CoA <=> AMP + Diphosphate + Acetyl-CoA (R00235, EC 6.2.1.1). Catalysed by acetyl-CoA synthetase: SCHCODRAFT_02628260 (SCHCO_02628260).
* 2-Amino-3-carboxymuconate semialdehyde <=> 2-Aminomuconate semialdehyde. 2-Amino-3-carboxymuconate semialdehyde <=> 2-Aminomuconate semialdehyde + CO2 (R04323, EC 4.1.1.45). Catalysed by aminocarboxymuconate-semialdehyde decarboxylase: SCHCODRAFT_02620801 (SCHCO_02620801), SCHCODRAFT_02623068 (SCHCO_02623068).
* 2-Oxo-3-hydroxy-4-phosphobutanoate <=> O-Phospho-4-hydroxy-L-threonine. O-Phospho-4-hydroxy-L-threonine + 2-Oxoglutarate <=> 2-Oxo-3-hydroxy-4-phosphobutanoate + L-Glutamate (R05085, EC 2.6.1.52). Catalysed by phosphoserine aminotransferase: SCHCODRAFT_02606275.
* Pyridoxine phosphate <=> Pyridoxal phosphate. Pyridoxine phosphate + Oxygen <=> Hydrogen peroxide + Pyridoxal phosphate (R00278, EC 1.4.3.5). Catalysed by pyridoxamine 5'-phosphate oxidase: SCHCODRAFT_02613241 (SCHCO_02613241), SCHCODRAFT_02629805 (SCHCO_02629805).
* D-Galactonate <=> 2-Dehydro-3-deoxy-D-galactonate. D-Galactonate <=> 2-Dehydro-3-deoxy-D-galactonate + H2O (R03033, EC 4.2.1.6). Catalysed by galactonate dehydratase: SCHCODRAFT_02640484 (SCHCO_02640484).
* AMP <=> IMP. AMP + H2O <=> IMP + Ammonia (R00181, EC 3.5.4.6). Catalysed by AMP deaminase: SCHCODRAFT_02616532 (SCHCO_02616532).
* IMP <=> Inosine. IMP + H2O <=> Inosine + Orthophosphate (R01126, EC 3.1.3.5). Catalysed by 5'-nucleotidase: SCHCODRAFT_02029557.
* AMP <=> Adenosine. AMP + H2O <=> Adenosine + Orthophosphate (R00183, EC 3.1.3.5). Catalysed by 5'-nucleotidase: SCHCODRAFT_02029557.
* Adenosine <=> Inosine. Adenosine + H2O <=> Inosine + Ammonia (R01560, EC 3.5.4.4). Catalysed by adenosine deaminase CECR1: SCHCODRAFT_02605432 (SCHCO_02605432).
* L-Tryptophan <=> Tryptamine. L-Tryptophan <=> Tryptamine + CO2 (R00685, EC 4.1.1.105, 4.1.1.28). Catalysed by aromatic-L-amino-acid/L-tryptophan decarboxylase: SCHCODRAFT_02688731.
* 17alpha-Hydroxyprogesterone <=> 5alpha-Pregnan-17alpha-ol-3,20-dione. 5alpha-Pregnan-17alpha-ol-3,20-dione + NADP+ <=> 17alpha-Hydroxyprogesterone + NADPH + H+ (R13215, EC 1.3.1.22). Catalysed by 3-oxo-5-alpha-steroid 4-dehydrogenase 1: SCHCODRAFT_02533733 (SCHCO_02533733).
* 2-trans,6-trans-Farnesal <=> Farnesoic acid. 2-trans,6-trans-Farnesal + NAD+ + H2O <=> Farnesoic acid + NADH + H+ (R08146, EC 1.2.1.3). Catalysed by aldehyde dehydrogenase (NAD+): SCHCODRAFT_01156481, SCHCODRAFT_02606953, SCHCODRAFT_02622747, SCHCODRAFT_02643862, SCHCODRAFT_02644127, SCHCODRAFT_02713107.
* 5-Hydroxyisourate <=> 5-Hydroxy-2-oxo-4-ureido-2,5-dihydro-1H-imidazole-5-carboxylate. 5-Hydroxyisourate + H2O <=> 5-Hydroxy-2-oxo-4-ureido-2,5-dihydro-1H-imidazole-5-carboxylate (R06601, EC 3.5.2.17). Catalysed by 5-hydroxyisourate hydrolase: SCHCODRAFT_02565685 (SCHCO_02565685).
* (S)-Allantoin <=> Allantoate. (S)-Allantoin + H2O <=> Allantoate (R02425, EC 3.5.2.5). Catalysed by allantoinase: SCHCODRAFT_02634484 (SCHCO_02634484).
* Allantoate <=> Urea. Allantoate + H2O <=> (S)-Ureidoglycolate + Urea (R02422, EC 3.5.3.4). Catalysed by allantoicase: SCHCODRAFT_01356668 (SCHCO_01356668).
* L-Threonine <=> 2-Oxobutanoate. L-Threonine <=> 2-Oxobutanoate + Ammonia (R00996, EC 4.3.1.19). Catalysed by threonine dehydratase: SCHCODRAFT_01325481; L-serine/L-threonine ammonia-lyase: SCHCODRAFT_02606680.
* (Gal)1 (GlcNAc)2 (S)1 <=> (Gal)1 (GlcNAc)1 (S)1. G13074 + H2O <=> G01391 + N-Acetyl-D-glucosamine (R07809, EC 3.2.1.52). Catalysed by hexosaminidase: SCHCODRAFT_02695556 (SCHCO_02695556), SCHCODRAFT_066483 (SCHCO_066483).
* (Gal)1 (GlcNAc)2 (S)2 <=> (Gal)1 (GlcNAc)1 (S)1. G13073 + H2O <=> G01391 + N-Acetyl-D-glucosamine 6-sulfate (R07810, EC 3.2.1.52). Catalysed by hexosaminidase: SCHCODRAFT_02695556, SCHCODRAFT_066483.
* L-Cystathionine <=> L-Cysteine. L-Cystathionine + H2O <=> L-Cysteine + Ammonia + 2-Oxobutanoate (R01001, EC 4.4.1.1). Catalysed by cystathionine gamma-lyase: SCHCODRAFT_02631994 (SCHCO_02631994).
* L-Tyrosine <=> Tyramine. L-Tyrosine <=> Tyramine + CO2 (R00736, EC 4.1.1.28). Catalysed by aromatic-L-amino-acid/L-tryptophan decarboxylase: SCHCODRAFT_02688731.
* Ammonia <=> L-Glutamine. ATP + L-Glutamate + Ammonia <=> ADP + Orthophosphate + L-Glutamine (R00253, EC 6.3.1.2). Catalysed by glutamine synthetase: SCHCODRAFT_02605551 (SCHCO_02605551), SCHCODRAFT_02621941 (SCHCO_02621941).
* (2R)-3-Sulfolactate <=> 3-Sulfopyruvate. (2R)-3-Sulfolactate + NAD+ <=> 3-Sulfopyruvate + NADH + H+ (R07136, EC 1.1.1.37). Catalysed by malate dehydrogenase: SCHCODRAFT_02638923, SCHCODRAFT_02645782.
* Molybdopterin <=> Adenylated molybdopterin. ATP + Molybdopterin <=> Diphosphate + Adenylated molybdopterin (R09726, EC 2.7.7.75). Catalysed by gephyrin: SCHCODRAFT_02500946 (SCHCO_02500946).
* Adenylated molybdopterin <=> Molybdoenzyme molybdenum cofactor. Adenylated molybdopterin + Molybdate <=> Molybdoenzyme molybdenum cofactor + AMP + H2O (R09735, EC 2.10.1.1). Catalysed by gephyrin: SCHCODRAFT_02500946.
* 8-Amino-7-(carboxyamino)nonanoate <=> Dethiobiotin. 8-Amino-7-(carboxyamino)nonanoate + ATP <=> Dethiobiotin + ADP + Orthophosphate (R12934, EC 6.3.3.3). Catalysed by bifunctional dethiobiotin synthetase / spermidine---8-amino-7-oxononanoate transaminase: SCHCODRAFT_02625758.
* N-Acetyl-alpha-D-galactosamine 1-phosphate <=> UDP-N-acetyl-D-galactosamine. UTP + N-Acetyl-alpha-D-galactosamine 1-phosphate <=> Diphosphate + UDP-N-acetyl-D-galactosamine (R10183, EC 2.7.7.83). Catalysed by UDP-N-acetylglucosamine/UDP-N-acetylgalactosamine diphosphorylase: SCHCODRAFT_02684219.
* Testosterone <=> Dihydrotestosterone. Dihydrotestosterone + NADP+ <=> Testosterone + NADPH + H+ (R02497, EC 1.3.1.22). Catalysed by 3-oxo-5-alpha-steroid 4-dehydrogenase 1: SCHCODRAFT_02533733.
* 1D-myo-Inositol 3-phosphate <=> myo-Inositol. 1D-myo-Inositol 3-phosphate + H2O <=> myo-Inositol + Orthophosphate (R01187, EC 3.1.3.25). Catalysed by myo-inositol-1(or 4)-monophosphatase: SCHCODRAFT_02697390 (SCHCO_02697390).
* N4-Acetylaminobutanal <=> 4-Acetamidobutanoate. N4-Acetylaminobutanal + NAD+ + H2O <=> 4-Acetamidobutanoate + NADH + H+ (R05050, EC 1.2.1.3). Catalysed by aldehyde dehydrogenase (NAD+): SCHCODRAFT_01156481, SCHCODRAFT_02606953, SCHCODRAFT_02622747, SCHCODRAFT_02643862, SCHCODRAFT_02644127, SCHCODRAFT_02713107; aldehyde dehydrogenase family 7 member A1: SCHCODRAFT_02629080.
* 5-Hydroxy-L-tryptophan <=> Serotonin. 5-Hydroxy-L-tryptophan <=> Serotonin + CO2 (R02701, EC 4.1.1.28). Catalysed by aromatic-L-amino-acid/L-tryptophan decarboxylase: SCHCODRAFT_02688731.
* (S)-Malate <=> Pyruvate + CO2. (S)-Malate + NADP+ <=> Pyruvate + CO2 + NADPH + H+ (R00216, EC 1.1.1.40). Catalysed by malate dehydrogenase (oxaloacetate-decarboxylating)(NADP+): SCHCODRAFT_01161064 (SCHCO_01161064).
* D-erythro-3-Methylmalate <=> 2-Oxobutanoate. 2-Oxobutanoate + CO2 + NADH + H+ <=> D-erythro-3-Methylmalate + NAD+ (R00994, EC 1.1.1.85). Catalysed by 3-isopropylmalate dehydrogenase: SCHCODRAFT_02623266.
* [Lipoyl-carrier protein E2]-N6-octanoyl-L-lysine <=> Enzyme N6-(dihydrolipoyl)lysine. [Lipoyl-carrier protein E2]-N6-octanoyl-L-lysine + [Fe-S] cluster scaffold protein carrying a [4Fe-4S]2+ cluster + 2 S-Adenosyl-L-methionine + 2 Reduced [2Fe-2S] ferredoxin + 8 H+ <=> Enzyme N6-(dihydrolipoyl)lysine + [Fe-S] cluster scaffold protein + 2 Hydrogen sulfide + 4 Fe2+ + 2 L-Methionine + 2 5'-Deoxyadenosine + 2 Oxidized [2Fe-2S] ferredoxin (R12423, EC 2.8.1.8). Catalysed by lipoyl synthase: SCHCODRAFT_02488982.
* 2,5-Dioxopentanoate <=> 2-Oxoglutarate. 2,5-Dioxopentanoate + NADP+ + H2O <=> 2-Oxoglutarate + NADPH + H+ (R00264, EC 1.2.1.3). Catalysed by aldehyde dehydrogenase (NAD+): SCHCODRAFT_01156481, SCHCODRAFT_02606953, SCHCODRAFT_02622747, SCHCODRAFT_02643862, SCHCODRAFT_02644127, SCHCODRAFT_02713107.
* 5-(2-Hydroxyethyl)-4-methylthiazole <=> 4-Methyl-5-(2-phosphooxyethyl)thiazole. ATP + 5-(2-Hydroxyethyl)-4-methylthiazole <=> ADP + 4-Methyl-5-(2-phosphooxyethyl)thiazole (R04448, EC 2.7.1.50). Catalysed by thiamine-phosphate diphosphorylase / hydroxyethylthiazole kinase: SCHCODRAFT_02750201.
* 4-Amino-5-hydroxymethyl-2-methylpyrimidine <=> 4-Amino-2-methyl-5-(phosphooxymethyl)pyrimidine. ATP + 4-Amino-5-hydroxymethyl-2-methylpyrimidine <=> ADP + 4-Amino-2-methyl-5-(phosphooxymethyl)pyrimidine (R03471, EC 2.7.1.49). Catalysed by hydroxymethylpyrimidine/phosphomethylpyrimidine kinase / thiaminase: SCHCODRAFT_02510691.
* 4-Amino-5-hydroxymethyl-2-methylpyrimidine diphosphate + 4-Methyl-5-(2-phosphooxyethyl)thiazole <=> Thiamin monophosphate. 4-Amino-5-hydroxymethyl-2-methylpyrimidine diphosphate + 4-Methyl-5-(2-phosphooxyethyl)thiazole <=> Diphosphate + Thiamin monophosphate (R03223, EC 2.5.1.3). Catalysed by thiamine-phosphate diphosphorylase / hydroxyethylthiazole kinase: SCHCODRAFT_02750201.
* Phenylpyruvate <=> L-Phenylalanine. L-Phenylalanine + 2-Oxoglutarate <=> Phenylpyruvate + L-Glutamate (R00694, EC 2.6.1.1, 2.6.1.5, 2.6.1.57, 2.6.1.9). Catalysed by histidinol-phosphate aminotransferase: SCHCODRAFT_02637813; aromatic amino acid aminotransferase I / 2-aminoadipate transaminase: SCHCODRAFT_02482695, SCHCODRAFT_02623001, SCHCODRAFT_02626718, SCHCODRAFT_02681983; aspartate aminotransferase, cytoplasmic: SCHCODRAFT_02606113; aspartate aminotransferase, mitochondrial: SCHCODRAFT_02611066.
